Carbon metabolism - Basilea psittacipulmonis
KEGG pathway bpsi01200
Organism: Basilea psittacipulmonis (Prokaryotes > Bacteria > Betaproteobacteria > Basilea)
The steps and any description are KEGG's general ones. This genome's genes are matched to them by orthology.
Class: Pathway map

Carbon metabolism is the most basic aspect of life. This map presents an overall view of central carbon metabolism, where the number of carbons is shown for each compound denoted by a circle, excluding a cofactor (CoA, CoM, THF, or THMPT) that is replaced by an asterisk. The map contains carbon utilization pathways of glycolysis (map00010), pentose phosphate pathway (map00030), and citrate cycle (map00020), and six known carbon fixation pathways (map00710 and map00720) as well as some pathways of methane metabolism (map00680). The six carbon fixation pathways are: (1) reductive pentose phosphate cycle (Calvin cycle) in plants and cyanobacteria that perform oxygenic photosynthesis, (2) reductive citrate cycle in photosynthetic green sulfur bacteria and some chemolithoautotrophs, (3) 3-hydroxypropionate bi-cycle in photosynthetic green nonsulfur bacteria, two variants of 4-hydroxybutyrate pathways in Crenarchaeota called (4) hydroxypropionate-hydroxybutyrate cycle and (5) dicarboxylate-hydroxybutyrate cycle, and (6) reductive acetyl-CoA pathway in methanogenic bacteria.

## Citrate cycle (TCA cycle, Krebs cycle) (module M00009, complete in this genome)
1) Acetyl-CoA + Oxaloacetate <=> Citrate. Citrate + CoA <=> Acetyl-CoA + H2O + Oxaloacetate (R00351, EC 2.3.3.1, 2.3.3.5). Catalysed by citrate synthase: gltA (IX83_01790); 2-methylcitrate synthase: IX83_00610.
2) Citrate => Isocitrate. Citrate <=> cis-Aconitate + H2O (R01325, EC 4.2.1.3). Catalysed by aconitate hydratase 2 / 2-methylisocitrate dehydratase: IX83_07795. Then: Isocitrate <=> cis-Aconitate + H2O (R01900, EC 4.2.1.3). Catalysed by aconitate hydratase 2 / 2-methylisocitrate dehydratase: IX83_07795. Alternatively: Citrate <=> Isocitrate (R01324, EC 4.2.1.3). Catalysed by aconitate hydratase 2 / 2-methylisocitrate dehydratase: IX83_07795.
3) Isocitrate => 2-Oxoglutarate. Isocitrate + NADP+ <=> Oxalosuccinate + NADPH + H+ (R01899, EC 1.1.1.42). Catalysed by isocitrate dehydrogenase: IX83_07480. Then: Oxalosuccinate <=> 2-Oxoglutarate + CO2 (R00268, EC 1.1.1.42). Catalysed by isocitrate dehydrogenase: IX83_07480. Alternatively: Isocitrate + NADP+ <=> 2-Oxoglutarate + CO2 + NADPH + H+ (R00267, EC 1.1.1.42). Catalysed by isocitrate dehydrogenase: IX83_07480.
4) 2-Oxoglutarate + Enzyme N6-(lipoyl)lysine => [Dihydrolipoyllysine-residue succinyltransferase] S-succinyldihydrolipoyllysine. 2-Oxoglutarate + Thiamin diphosphate <=> 3-Carboxy-1-hydroxypropyl-ThPP + CO2 (R00621, EC 1.2.4.2). Catalysed by 2-oxoglutarate dehydrogenase E1 component: sucA (IX83_01975). Then: 3-Carboxy-1-hydroxypropyl-ThPP + Enzyme N6-(lipoyl)lysine <=> [Dihydrolipoyllysine-residue succinyltransferase] S-succinyldihydrolipoyllysine + Thiamin diphosphate (R03316, EC 1.2.4.2). Catalysed by 2-oxoglutarate dehydrogenase E1 component: sucA. Alternatively: 2-Oxoglutarate + Enzyme N6-(lipoyl)lysine <=> [Dihydrolipoyllysine-residue succinyltransferase] S-succinyldihydrolipoyllysine + CO2 (R01700, EC 1.2.4.2). Catalysed by 2-oxoglutarate dehydrogenase E1 component: sucA.
5) [Dihydrolipoyllysine-residue succinyltransferase] S-succinyldihydrolipoyllysine => Succinyl-CoA + Enzyme N6-(dihydrolipoyl)lysine. Succinyl-CoA + Enzyme N6-(dihydrolipoyl)lysine <=> CoA + [Dihydrolipoyllysine-residue succinyltransferase] S-succinyldihydrolipoyllysine (R02570, EC 2.3.1.61). Catalysed by 2-oxoglutarate dehydrogenase E2 component (dihydrolipoamide succinyltransferase): IX83_01980.
6) Enzyme N6-(dihydrolipoyl)lysine => Enzyme N6-(lipoyl)lysine. Enzyme N6-(dihydrolipoyl)lysine + NAD+ <=> Enzyme N6-(lipoyl)lysine + NADH + H+ (R07618, EC 1.8.1.4). Catalysed by dihydrolipoyl dehydrogenase: IX83_01985, IX83_04245.
7) Succinyl-CoA <=> Succinate. ATP + Succinate + CoA <=> ADP + Orthophosphate + Succinyl-CoA (R00405, EC 6.2.1.5). Catalysed by succinyl-CoA synthetase alpha subunit: IX83_05055; succinyl-CoA synthetase beta subunit: sucC (IX83_05060). Alternatively: Succinyl-CoA + Acetate <=> Acetyl-CoA + Succinate (R10343, EC 2.8.3.18). Catalysed by succinyl-CoA:acetate CoA-transferase: IX83_06565.
8) Succinate <=> Fumarate. Quinone + Succinate <=> Hydroquinone + Fumarate (R02164, EC 1.3.5.1). Catalysed by succinate dehydrogenase flavoprotein subunit: IX83_01775; succinate dehydrogenase iron-sulfur subunit: sdhB (IX83_01780); succinate dehydrogenase cytochrome b subunit: IX83_01765; succinate dehydrogenase membrane anchor subunit: IX83_01770.
9) Fumarate <=> (S)-Malate. (S)-Malate <=> Fumarate + H2O (R01082, EC 4.2.1.2). Catalysed by fumarate hydratase, class II: IX83_06325.
10) (S)-Malate <=> Oxaloacetate. (S)-Malate + NAD+ <=> Oxaloacetate + NADH + H+ (R00342, EC 1.1.1.37). Catalysed by malate dehydrogenase: IX83_01755.

## Glyoxylate cycle (module M00012, complete in this genome)
1) Acetyl-CoA + Oxaloacetate <=> Citrate. Reaction R00351 (gltA, IX83_00610), as in step 1 of module M00009.
2) Citrate => cis-Aconitate. Reaction R01325 (IX83_07795), as in step 2 of module M00009.
3) cis-Aconitate => Isocitrate. Reaction R01900 (IX83_07795), as in step 2 of module M00009.
4) Isocitrate => Glyoxylate. Isocitrate <=> Succinate + Glyoxylate (R00479, EC 4.1.3.1). Catalysed by isocitrate/methylisocitrate lyase: IX83_07320.
5) Acetyl-CoA + Glyoxylate <=> (S)-Malate. (S)-Malate + CoA <=> Acetyl-CoA + H2O + Glyoxylate (R00472, EC 2.3.3.9). Catalysed by malate synthase: IX83_07315.
6) (S)-Malate <=> Oxaloacetate. Reaction R00342 (IX83_01755), as in step 10 of module M00009.

## Glycine cleavage system (module M00621, complete in this genome)
1) Glycine + Lipoylprotein <=> [Protein]-S8-aminomethyldihydrolipoyllysine + CO2 (R03425, EC 1.4.4.2). Catalysed by glycine cleavage system P protein (glycine dehydrogenase): IX83_03860.
2) [Protein]-S8-aminomethyldihydrolipoyllysine + Tetrahydrofolate <=> Dihydrolipoylprotein + 5,10-Methylenetetrahydrofolate + Ammonia (R04125, EC 2.1.2.10). Catalysed by glycine cleavage system T protein (aminomethyltransferase): gcvT (IX83_03850).
3) Dihydrolipoylprotein => Lipoylprotein. Dihydrolipoylprotein + NAD+ <=> Lipoylprotein + NADH + H+ (R03815, EC 1.8.1.4). Catalysed by dihydrolipoyl dehydrogenase: IX83_01985, IX83_04245.
4) From the substrate of step 2: Glycine + Tetrahydrofolate => Ammonia + 5,10-Methylenetetrahydrofolate. Glycine + Tetrahydrofolate + NAD+ <=> 5,10-Methylenetetrahydrofolate + Ammonia + CO2 + NADH + H+ (R01221, EC 1.4.1.27). Catalysed by glycine cleavage system P protein (glycine dehydrogenase): IX83_03860; dihydrolipoyl dehydrogenase: IX83_01985, IX83_04245; glycine cleavage system T protein (aminomethyltransferase): gcvT; glycine cleavage system H protein: IX83_03855.

## Cysteine biosynthesis, serine => cysteine (module M00021, complete in this genome)
1) L-Serine => O-Acetyl-L-serine. L-Serine + Acetyl-CoA <=> O-Acetyl-L-serine + CoA (R00586, EC 2.3.1.30). Catalysed by serine O-acetyltransferase: IX83_03265.
2) O-Acetyl-L-serine + Hydrogen sulfide => L-Cysteine. O-Acetyl-L-serine + Hydrogen sulfide <=> L-Cysteine + Acetate (R00897, EC 2.5.1.47). Catalysed by cysteine synthase: IX83_03260.

## Reductive pentose phosphate cycle (Calvin cycle) (module M00165, partly present)
1) CO2 + D-Ribulose 1,5-bisphosphate => 3-Phospho-D-glycerate. Reaction R00024. No gene is listed for this step.
2) 3-Phospho-D-glycerate <=> 3-Phospho-D-glyceroyl phosphate. ATP + 3-Phospho-D-glycerate <=> ADP + 3-Phospho-D-glyceroyl phosphate (R01512, EC 2.7.2.3). Catalysed by phosphoglycerate kinase: IX83_05855.
3) 3-Phospho-D-glyceroyl phosphate <=> D-Glyceraldehyde 3-phosphate. D-Glyceraldehyde 3-phosphate + Orthophosphate + NAD+ <=> 3-Phospho-D-glyceroyl phosphate + NADH + H+ (R01061, EC 1.2.1.12). Catalysed by glyceraldehyde 3-phosphate dehydrogenase (phosphorylating): gapA (IX83_03605).
4) D-Glyceraldehyde 3-phosphate <=> Glycerone phosphate (R01015, EC 5.3.1.1). Catalysed by triosephosphate isomerase (TIM): IX83_02555.
5) D-Glyceraldehyde 3-phosphate + Glycerone phosphate <=> D-Fructose 1,6-bisphosphate. D-Fructose 1,6-bisphosphate <=> Glycerone phosphate + D-Glyceraldehyde 3-phosphate (R01068, EC 4.1.2.13). Catalysed by fructose-bisphosphate aldolase, class II: IX83_02045.
6) D-Fructose 1,6-bisphosphate => D-Fructose 6-phosphate. D-Fructose 1,6-bisphosphate + H2O <=> D-Fructose 6-phosphate + Orthophosphate (R00762, EC 3.1.3.11). Catalysed by fructose-1,6-bisphosphatase I: IX83_04565.
7) D-Fructose 6-phosphate + D-Glyceraldehyde 3-phosphate <=> D-Erythrose 4-phosphate + D-Xylulose 5-phosphate (R01067, EC 2.2.1.1). Catalysed by transketolase: IX83_03600.
8) D-Erythrose 4-phosphate + Glycerone phosphate => Sedoheptulose 1,7-bisphosphate. Sedoheptulose 1,7-bisphosphate <=> Glycerone phosphate + D-Erythrose 4-phosphate (R01829, EC 4.1.2.13). Catalysed by fructose-bisphosphate aldolase, class II: IX83_02045.
9) From the product of step 7: D-Erythrose 4-phosphate + D-Fructose 6-phosphate <=> Sedoheptulose 7-phosphate + D-Glyceraldehyde 3-phosphate. Reaction R08575. No gene is listed for this step.
10) From the product of step 8: Sedoheptulose 1,7-bisphosphate => Sedoheptulose 7-phosphate. Reaction R01845. No gene is listed for this step.
11) Sedoheptulose 7-phosphate + D-Glyceraldehyde 3-phosphate <=> D-Ribose 5-phosphate + D-Xylulose 5-phosphate (R01641, EC 2.2.1.1). Catalysed by transketolase: IX83_03600.
12) D-Ribose 5-phosphate <=> D-Ribulose 5-phosphate (R01056, EC 5.3.1.6). Catalysed by ribose 5-phosphate isomerase A: IX83_05180.
13) From the product of step 11: D-Xylulose 5-phosphate <=> D-Ribulose 5-phosphate. D-Ribulose 5-phosphate <=> D-Xylulose 5-phosphate (R01529, EC 5.1.3.1). Catalysed by ribulose-phosphate 3-epimerase: IX83_03315.
14) D-Ribulose 5-phosphate => D-Ribulose 1,5-bisphosphate. Reaction R01523. No gene is listed for this step.

## Glycolysis (Embden-Meyerhof pathway), glucose => pyruvate (module M00001, partly present)
1) alpha-D-Glucose => alpha-D-Glucose 6-phosphate. Reaction R01786 or R02189 or R09085. No gene is listed for this step.
2) alpha-D-Glucose 6-phosphate <=> D-Fructose 6-phosphate (R13199, EC 5.3.1.9). Catalysed by glucose-6-phosphate isomerase: IX83_00935.
3) D-Fructose 6-phosphate => D-Fructose 1,6-bisphosphate. Reaction R00756 or R05805. No gene is listed for this step.
4) D-Fructose 1,6-bisphosphate <=> Glycerone phosphate + D-Glyceraldehyde 3-phosphate. Reaction R01068 (IX83_02045), as in step 5 of module M00165.
5) Glycerone phosphate <=> D-Glyceraldehyde 3-phosphate. Reaction R01015 (IX83_02555), as in step 4 of module M00165.
6) D-Glyceraldehyde 3-phosphate <=> 3-Phospho-D-glyceroyl phosphate. Reaction R01061 (gapA), as in step 3 of module M00165.
7) 3-Phospho-D-glyceroyl phosphate <=> 3-Phospho-D-glycerate. Reaction R01512 (IX83_05855), as in step 2 of module M00165.
8) 3-Phospho-D-glycerate <=> 2-Phospho-D-glycerate. 2-Phospho-D-glycerate <=> 3-Phospho-D-glycerate (R01518, EC 5.4.2.11). Catalysed by 2,3-bisphosphoglycerate-dependent phosphoglycerate mutase: gpmA (IX83_01055).
9) 2-Phospho-D-glycerate <=> Phosphoenolpyruvate. 2-Phospho-D-glycerate <=> Phosphoenolpyruvate + H2O (R00658, EC 4.2.1.11). Catalysed by enolase 1/2/3: eno (IX83_07290).
10) Phosphoenolpyruvate => Pyruvate. Reaction R00200. No gene is listed for this step.

## Methylcitrate cycle (module M00982, partly present)
1) Oxaloacetate + Propanoyl-CoA <=> 2-Methylcitrate. 2-Methylcitrate + CoA <=> Propanoyl-CoA + Oxaloacetate + H2O (R00931, EC 2.3.3.5). Catalysed by 2-methylcitrate synthase: IX83_00610.
2) 2-Methylcitrate => 2-Methyl-trans-aconitate. 2-Methylcitrate <=> 2-Methyl-trans-aconitate + H2O (R11263, EC 4.2.1.117). Catalysed by 2-methylcitrate dehydratase (2-methyl-trans-aconitate forming): IX83_00605.
3) 2-Methyl-trans-aconitate => (Z)-But-2-ene-1,2,3-tricarboxylate. Reaction R11264. No gene is listed for this step.
4) (Z)-But-2-ene-1,2,3-tricarboxylate <=> (2S,3R)-3-Hydroxybutane-1,2,3-tricarboxylate. (2S,3R)-3-Hydroxybutane-1,2,3-tricarboxylate <=> (Z)-But-2-ene-1,2,3-tricarboxylate + H2O (R04425, EC 4.2.1.99). Catalysed by aconitate hydratase 2 / 2-methylisocitrate dehydratase: IX83_07795.
5) (2S,3R)-3-Hydroxybutane-1,2,3-tricarboxylate <=> Succinate. (2S,3R)-3-Hydroxybutane-1,2,3-tricarboxylate <=> Pyruvate + Succinate (R00409, EC 4.1.3.30). Catalysed by isocitrate/methylisocitrate lyase: IX83_07320; methylisocitrate lyase: prpB (IX83_00615).
6) Succinate <=> Fumarate. Reaction R02164 (IX83_01775, sdhB, IX83_01765, IX83_01770), as in step 8 of module M00009.
7) Fumarate <=> (S)-Malate. Reaction R01082 (IX83_06325), as in step 9 of module M00009.
8) (S)-Malate <=> Oxaloacetate. Reaction R00342 (IX83_01755), as in step 10 of module M00009.

## Further reactions
* Acetyl-CoA => Malonyl-CoA. ATP + Acetyl-CoA + HCO3- <=> ADP + Orthophosphate + Malonyl-CoA (R00742, EC 6.4.1.2). Catalysed by acetyl-CoA carboxylase, biotin carboxylase subunit: IX83_02290; acetyl-CoA carboxylase carboxyl transferase subunit alpha: IX83_05575; acetyl-CoA carboxylase carboxyl transferase subunit beta: IX83_01455; acetyl-CoA carboxylase biotin carboxyl carrier protein: IX83_02285.
* Pyruvate => Phosphoenolpyruvate. ATP + Pyruvate + H2O <=> AMP + Phosphoenolpyruvate + Orthophosphate (R00199, EC 2.7.9.2). Catalysed by pyruvate, water dikinase: IX83_04595.
* Hydrogen peroxide => Oxygen. 2 Hydrogen peroxide <=> Oxygen + 2 H2O (R00009, EC 1.11.1.6). Catalysed by catalase: IX83_00110.
* Glycine => L-Serine. 5,10-Methylenetetrahydrofolate + Glycine + H2O <=> Tetrahydrofolate + L-Serine (R00945, EC 2.1.2.1). Catalysed by glycine hydroxymethyltransferase: glyA (IX83_02730).
* Acetate => Acetyl-CoA. ATP + Acetate + CoA <=> AMP + Diphosphate + Acetyl-CoA (R00235, EC 6.2.1.1). Catalysed by acetyl-CoA synthetase: IX83_02465.
* Formate + Tetrahydrofolate => 10-Formyltetrahydrofolate. Tetrahydrofolate + Formate + ATP <=> ADP + Orthophosphate + 10-Formyltetrahydrofolate (R00943, EC 6.3.4.3). Catalysed by formate--tetrahydrofolate ligase: IX83_04175.
* 10-Formyltetrahydrofolate => 5,10-Methenyltetrahydrofolate. 5,10-Methenyltetrahydrofolate + H2O <=> 10-Formyltetrahydrofolate + H+ (R01655, EC 3.5.4.9). Catalysed by methylenetetrahydrofolate dehydrogenase (NADP+) / methenyltetrahydrofolate cyclohydrolase: IX83_03785.
* 5,10-Methenyltetrahydrofolate => 5,10-Methylenetetrahydrofolate. 5,10-Methylenetetrahydrofolate + NADP+ <=> 5,10-Methenyltetrahydrofolate + NADPH (R01220, EC 1.5.1.5). Catalysed by methylenetetrahydrofolate dehydrogenase (NADP+) / methenyltetrahydrofolate cyclohydrolase: IX83_03785.
* 5,10-Methylenetetrahydrofolate => 5-Methyltetrahydrofolate. 5-Methyltetrahydrofolate + NAD+ <=> 5,10-Methylenetetrahydrofolate + NADH + H+ (R07168, EC 1.5.1.54). Catalysed by methylenetetrahydrofolate reductase (NADH): metF (IX83_02350).
* (S)-Malate <=> Pyruvate + CO2. (S)-Malate + NADP+ <=> Pyruvate + CO2 + NADPH + H+ (R00216, EC 1.1.1.40). Catalysed by malate dehydrogenase (oxaloacetate-decarboxylating)(NADP+): IX83_01825.
* 3-Phosphonooxypyruvate => O-Phospho-L-serine. O-Phospho-L-serine + 2-Oxoglutarate <=> 3-Phosphonooxypyruvate + L-Glutamate (R04173, EC 2.6.1.52). Catalysed by phosphoserine aminotransferase: IX83_05950.
* D-Ribose 5-phosphate <=> 5-Phospho-alpha-D-ribose 1-diphosphate. ATP + D-Ribose 5-phosphate <=> AMP + 5-Phospho-alpha-D-ribose 1-diphosphate (R01049, EC 2.7.6.1). Catalysed by ribose-phosphate pyrophosphokinase: IX83_03375.
* 2-Oxoglutarate <=> L-Glutamate. L-Glutamate + NADP+ + H2O <=> 2-Oxoglutarate + Ammonia + NADPH + H+ (R00248, EC 1.4.1.3). Catalysed by glutamate dehydrogenase (NAD(P)+): IX83_04395.
* Pyruvate => Acetyl-CoA. Pyruvate + CoA + NAD+ <=> Acetyl-CoA + CO2 + NADH + H+ (R00209, EC 1.2.1.104). Catalysed by pyruvate dehydrogenase E1 component: aceE (IX83_04235); dihydrolipoyl dehydrogenase: IX83_01985, IX83_04245.
* 2-Oxoglutarate => Succinyl-CoA. 2-Oxoglutarate + CoA + NAD+ <=> Succinyl-CoA + CO2 + NADH + H+ (R08549, EC 1.2.1.105). Catalysed by 2-oxoglutarate dehydrogenase E1 component: sucA; dihydrolipoyl dehydrogenase: IX83_01985, IX83_04245; 2-oxoglutarate dehydrogenase E2 component (dihydrolipoamide succinyltransferase): IX83_01980.
* alpha-D-Glucose 6-phosphate <=> beta-D-Fructose 6-phosphate (R02740, EC 5.3.1.9). Catalysed by glucose-6-phosphate isomerase: IX83_00935.
* L-Serine => Ammonia + Pyruvate. L-Serine <=> Pyruvate + Ammonia (R00220, EC 4.3.1.17, 4.3.1.19). Catalysed by L-serine dehydratase: IX83_03545; threonine dehydratase: IX83_01260.
* Formate => CO2. Formate + NAD+ <=> H+ + CO2 + NADH (R00519, EC 1.17.1.9). Catalysed by formate dehydrogenase major subunit: IX83_04730; formate dehydrogenase iron-sulfur subunit: IX83_04725; formate dehydrogenase subunit gamma: IX83_04720.

## Modules complete in this genome
* Cysteine biosynthesis, serine => cysteine (M00021)
* Citrate cycle, first carbon oxidation, oxaloacetate => 2-oxoglutarate (M00010)
* Citrate cycle, second carbon oxidation, 2-oxoglutarate => oxaloacetate (M00011)
* Glyoxylate cycle (M00012)
* PRPP biosynthesis, ribose-5P => PRPP (M00005)
* Citrate cycle (TCA cycle, Krebs cycle) (M00009)
* Glycine cleavage system (M00621)
